m1GEM (ssbio/Alveolar-Macrophage): Beta oxidation of di-unsaturated fatty acids (n-6) (mitochondrial)
Organism: Homo sapiens
19 reactions and 15 genes.

1. MAR03275, EC 1.3.8.7, 1.3.8.8, 1.3.8.9, 1.3.99.-
   FAD + linoleoyl-CoA -> FADH2 + trans,cis,cis-2,9,12-octadecatrienoyl-CoA  (mitochondria)
   Genes: ACADVL or ACADL or ACADM
   Evidence: PMID 8973539, 10407780, 11356167

2. MAR03277, EC 4.2.1.17
   H2O + trans,cis,cis-2,9,12-octadecatrienoyl-CoA -> (3S)-3-hydroxylinoleoyl-CoA  (mitochondria)
   Genes: HADHA and EHHADH and ECHS1
   Evidence: PMID 9920399, 10407780, 7923814, 9568246

3. MAR03278, EC 1.1.1.35, 1.1.1.211
   (3S)-3-hydroxylinoleoyl-CoA + NAD+ -> 3-oxolinoleoyl-CoA + H+ + NADH  (mitochondria)
   Genes: HSD17B10 and HADHA and HADH
   Evidence: PMID 7846063

4. MAR03279, EC 2.3.1.16, 1.1.1.211
   3-oxolinoleoyl-CoA + CoA -> acetyl-CoA + cis,cis-palmito-7,10-dienoyl-CoA  (mitochondria)
   Genes: HADHA and HADHB and ACAA2
   Evidence: PMID 10407780, 9920399, 7923814, 9568246

5. MAR03280, EC 1.3.8.7, 1.3.8.8, 1.3.8.9, 1.3.99.-
   cis,cis-palmito-7,10-dienoyl-CoA + FAD -> FADH2 + trans,cis,cis-2,7,10-hexadecatrienoyl-CoA  (mitochondria)
   Genes: ACADVL or ACADL or ACADM
   Evidence: PMID 8973539, 10407780, 11356167

6. MAR03281, EC 4.2.1.17
   H2O + trans,cis,cis-2,7,10-hexadecatrienoyl-CoA -> (3S)-3-hydroxy-cis,cis-palmito-7,10-dienoyl-CoA  (mitochondria)
   Genes: HADHA and EHHADH and ECHS1
   Evidence: PMID 9920399, 9568246, 7923814, 10407780, 7775433

7. MAR03282, EC 1.1.1.35, 1.1.1.211
   (3S)-3-hydroxy-cis,cis-palmito-7,10-dienoyl-CoA + NAD+ -> 3-oxo-cis,cis-7,10-hexadecadienoyl-CoA + H+ + NADH  (mitochondria)
   Genes: HSD17B10 and HADHA and HADH
   Evidence: PMID 10407780, 7775433

8. MAR03283, EC 2.3.1.16, 1.1.1.211
   3-oxo-cis,cis-7,10-hexadecadienoyl-CoA + CoA -> acetyl-CoA + cis,cis-myristo-5,8-dienoyl-CoA  (mitochondria)
   Genes: HADHA and HADHB and ACAA2
   Evidence: PMID 10407780, 9568246, 7923814, 9920399, 7775433

9. MAR03284, EC 1.3.8.7, 1.3.8.8, 1.3.8.9, 1.3.99.-
   cis,cis-myristo-5,8-dienoyl-CoA + FAD -> FADH2 + trans-2-cis,cis-5,8-tetradecatrienoyl-CoA  (mitochondria)
   Genes: ACADVL or ACADL or ACADM
   Evidence: PMID 8973539, 10407780, 11356167

10. MAR03285, EC 4.2.1.17
   H2O + trans-2-cis,cis-5,8-tetradecatrienoyl-CoA -> 3(S)-hydroxy-(5Z,8Z)-tetradecadienoyl-CoA  (mitochondria)
   Genes: HADHA and EHHADH and ECHS1

11. MAR03286, EC 1.1.1.35, 1.1.1.211
   3(S)-hydroxy-(5Z,8Z)-tetradecadienoyl-CoA + NAD+ -> 3-oxo-cis,cis-5,8-tetradecadienoyl-CoA + H+ + NADH  (mitochondria)
   Genes: HSD17B10 and HADHA and HADH

12. MAR03287, EC 2.3.1.16, 1.1.1.211
   3-oxo-cis,cis-5,8-tetradecadienoyl-CoA + CoA -> acetyl-CoA + cis,cis-3,6-dodecadienoyl-CoA  (mitochondria)
   Genes: HADHA and HADHB and ACAA2

13. cis,cis-3,6-Dodecadienoyl-CoA delta3-cis-delta2-trans-isomerase, EC 5.3.3.8, 5.3.3.-
   cis,cis-3,6-dodecadienoyl-CoA -> trans,cis-lauro-2,6-dienoyl-CoA  (mitochondria)
   Genes: ECH1 or EHHADH or ECI1 or ECI2
   Evidence: PMID 10407780

14. MAR03290, EC 4.2.1.17
   H2O + trans,cis-lauro-2,6-dienoyl-CoA -> (3S)-3-hydroxydodec-cis-6-enoyl-CoA  (mitochondria)
   Genes: HADHA and EHHADH and ECHS1
   Evidence: PMID 9920399, 10407780, 7923814, 9568246

15. MAR03292, EC 1.1.1.35, 1.1.1.211
   (3S)-3-hydroxydodec-cis-6-enoyl-CoA + NAD+ -> 3-oxolaur-6-cis-enoyl-CoA + H+ + NADH  (mitochondria)
   Genes: HSD17B10 and HADHA and HADH

16. MAR03293, EC 2.3.1.16, 1.1.1.211
   3-oxolaur-6-cis-enoyl-CoA + CoA -> 4-cis-decenoyl-CoA + acetyl-CoA  (mitochondria)
   Genes: HADHA and HADHB and ACAA2
   Evidence: PMID 7923814, 9920399, 10407780, 9568246

17. MAR03294, EC 1.3.8.7, 1.3.8.8, 1.3.8.9, 1.3.99.-
   4-cis-decenoyl-CoA + FAD -> 2-trans-4-cis-decadienoyl-CoA + FADH2  (mitochondria)
   Genes: ACADVL or ACADL or ACADM
   Evidence: PMID 8973539, 10407780, 11356167

18. MAR03296, EC 1.3.1.34
   2-trans-4-cis-decadienoyl-CoA + H+ + NADH -> NAD+ + trans-3-decenoyl-CoA  (mitochondria)
   Genes: DECR1 or DECR2
   Evidence: PMID 7775433, 11356164

19. MAR03298, EC 5.3.3.8
   (2E)-decenoyl-CoA <-> trans-3-decenoyl-CoA  (mitochondria)
   Genes: ECI1 or ECI2
   Evidence: PMID 11356164, 7775433